One subsystem of Path2Models BMID000000141988, a genome-scale metabolic model of Variovorax paradoxus (strain EPS): 29 reactions and 66 genes.
The model assigns no subsystems; reactions are grouped by the KEGG pathway of their KEGG reaction, so a group may be only a fragment of its pathway. Arrows are two-way because the pipeline did not curate directions.

1. succinyl-CoA:acetoacetate CoA-transferase, EC 2.8.3.5
   acetoacetate + succinyl-CoA(5-) ⇌ acetoacetyl-CoA(4-) + succinate(2-)  (intracellular)
   Genes: Varpa_2380 or Varpa_2381

2. Acetyl-CoA:acetyl-CoA C-acetyltransferase, EC 2.3.1.16, 2.3.1.9
   CoA + acetoacetyl-CoA(4-) ⇌ 2 acetyl-CoA(4-)  (intracellular)
   Genes: Varpa_0733 or Varpa_0879 or Varpa_2110 or Varpa_3184 or Varpa_3867 or Varpa_5266 or Varpa_5373

3. (S)-3-hydroxy-3-methylglutaryl-CoA acetoacetate-lyase (acetyl-CoA-forming), EC 4.1.3.4
   acetoacetate + acetyl-CoA(4-) ⇌ (3S)-3-hydroxy-3-methylglutaryl-CoA(5-)  (intracellular)
   Genes: Varpa_0474 or Varpa_1929 or Varpa_2452 or Varpa_5339 or MetaCyc_GHGJ_5397_MONOMER

4. (S)-3-Hydroxy-3-methylglutaryl-CoA hydro-lyase (trans-3-methylglutaconyl-CoA-forming), EC 4.2.1.18
   H2O + 3-methylglutaconyl-CoA ⇌ (3S)-3-hydroxy-3-methylglutaryl-CoA(5-)  (intracellular)
   Genes: Varpa_5357 or MetaCyc_GHGJ_5415_MONOMER

5. acetyl-CoA:propanoyl-CoA 2-C-acetyltransferase, EC 2.3.1.16, 2.3.1.9
   CoA + 2-methylacetoacetyl-CoA(4-) ⇌ acetyl-CoA(4-) + propionyl-CoA(4-)  (intracellular)
   Genes: Varpa_0839 or Varpa_2149

6. Propanoyl-CoA:carbon-dioxide ligase (ADP-forming), EC 6.4.1.3
   H(+) + (S)-methylmalonyl-CoA(5-) + ADP + phosphate ⇌ ATP + bicarbonate + propionyl-CoA(4-)  (intracellular)
   Genes: Varpa_3760 or Varpa_3761

7. 3-Methylcrotonoyl-CoA:carbon-dioxide ligase (ADP-forming), EC 6.4.1.4
   H(+) + ADP + phosphate + 3-methylglutaconyl-CoA ⇌ ATP + 3-methylbut-2-enoyl-CoA + bicarbonate  (intracellular)
   Genes: Varpa_5355 or Varpa_5358

8. 3-Hydroxyisopentyl-CoA hydro-lyase, EC 4.2.1.17
   H2O + 3-methylbut-2-enoyl-CoA ⇌ 3-hydroxyisovaleryl-CoA  (intracellular)
   Genes: Varpa_0085 or Varpa_2661 or Varpa_4203 or Varpa_5252

9. 3-methylbutanoyl-CoA:(acceptor) 2,3-oxidoreductase, EC 1.3.8.4, 1.3.8.7, 1.3.99.10, 1.3.99.3
   H(+) + isovaleryl-CoA + FAD ⇌ H(+) + FADH2 + 3-methylbut-2-enoyl-CoA  (intracellular)
   Genes: Varpa_5360 or Varpa_0339 or Varpa_1409 or Varpa_3299 or Varpa_5271 or Varpa_5347 or Varpa_5751

10. (S)-Methylmalonate semialdehyde:NAD+ oxidoreductase (CoA-propanoylating), EC 1.2.1.27
   CoA + NAD(+) + (S)-methylmalonate semialdehyde ⇌ NADH(2-) + CO(2) + propionyl-CoA(4-)  (intracellular)
   Genes: Varpa_0312 or Varpa_1741 or Varpa_2387

11. R07603, EC 1.2.4.4
   2 H(+) + (S)-3-methyl-2-oxovalerate + Thiamine diphosphate ⇌ CO(2) + 2-Methyl-1-hydroxybutyl-TPP  (intracellular)
   Genes: Varpa_3717 or Varpa_3727

12. R07604, EC 1.2.4.4
   H(+) + [Dihydrolipoyllysine-residue (2-methylpropanoyl)transferase] S-(2-methylbutanoyl)dihydrolipoyllysine + Thiamine diphosphate ⇌ 2-Methyl-1-hydroxybutyl-TPP + Enzyme N6-(lipoyl)lysine  (intracellular)
   Genes: Varpa_3717 or Varpa_3727

13. enzyme N6-(dihydrolipoyl)lysine:NAD+ oxidoreductase, EC 1.8.1.4
   H(+) + NADH(2-) + Enzyme N6-(lipoyl)lysine ⇌ dihydrolipoylprotein + NAD(+)  (intracellular)
   Genes: Varpa_3717 or Varpa_3727 or Varpa_2456 or Varpa_2457 or Varpa_3718 or Varpa_3719 or Varpa_3729 or Varpa_3730 or Varpa_5741 or Varpa_5742 or Varpa_5865

14. (S)-2-methylbutanoyl-CoA:enzyme N6-(dihydrolipoyl)lysine S-(2-methylbutanoyl)transferase, EC 2.3.1.168
   dihydrolipoylprotein + 2-methylbutanoyl-CoA ⇌ CoA + [Dihydrolipoyllysine-residue (2-methylpropanoyl)transferase] S-(2-methylbutanoyl)dihydrolipoyllysine  (intracellular)
   Genes: Varpa_3717 or Varpa_3727

15. (S)-Methylmalonate semialdehyde:NAD+ oxidoreductase, EC 1.2.1.3
   H2O + NAD(+) + (S)-methylmalonate semialdehyde ⇌ 2 H(+) + NADH(2-) + methylmalonate(2-)  (intracellular)
   Genes: Varpa_0324 or Varpa_0617 or Varpa_1084 or Varpa_1112 or Varpa_1738 or Varpa_1905 or Varpa_2524 or Varpa_4339

16. 3-Hydroxy-2-methylpropanoate:NAD+ oxidoreductase, EC 1.1.1.31, 1.1.1.35
   3-hydroxy-2-isobutyrate + NAD(+) ⇌ H(+) + NADH(2-) + (S)-methylmalonate semialdehyde  (intracellular)
   Genes: Varpa_2391 or Varpa_5864 or MetaCyc_GHGJ_2411_MONOMER or MetaCyc_GHGJ_5929_MONOMER

17. L-Alanine:3-oxopropanoate aminotransferase, EC 2.6.1.18
   L-alanine zwitterion + (S)-methylmalonate semialdehyde ⇌ (S)-3-aminoisobutyric acid zwitterion + pyruvate  (intracellular)
   Genes: Varpa_1742 or Varpa_5449

18. L-3-amino-isobutanoate:2-oxoglutarate aminotransferase, EC 2.6.1.22
   2-oxoglutarate + (S)-3-aminoisobutyric acid zwitterion ⇌ L-glutamate + (S)-methylmalonate semialdehyde  (intracellular)

19. L-Valine:2-oxoglutarate aminotransferase, EC 2.6.1.42, 2.6.1.6
   3-methyl-2-oxobutanoate + L-glutamate ⇌ L-valine zwitterion + 2-oxoglutarate  (intracellular)
   Genes: Varpa_0259 or Varpa_2092 or MetaCyc_GHGJ_265_MONOMER

20. L-Isoleucine:2-oxoglutarate aminotransferase, EC 2.6.1.42, 2.6.1.67
   2-oxoglutarate + L-isoleucine zwitterion ⇌ (S)-3-methyl-2-oxovalerate + L-glutamate  (intracellular)
   Genes: Varpa_0259 or MetaCyc_GHGJ_265_MONOMER

21. L-Isoleucine:oxygen oxidoreductase (deaminating), EC 1.4.3.2
   H2O + L-isoleucine zwitterion + dioxygen ⇌ NH4(+) + hydrogen peroxide + (S)-3-methyl-2-oxovalerate  (intracellular)
   Genes: Varpa_0259

22. L-leucine:NAD+ oxidoreductase (deaminating), EC 1.4.1.9
   H(+) + NADH(2-) + NH4(+) + 4-methyl-2-oxopentanoate ⇌ L-leucine zwitterion + H2O + NAD(+)  (intracellular)
   Genes: Varpa_0259

23. L-Leucine:2-oxoglutarate aminotransferase, EC 2.6.1.42, 2.6.1.6, 2.6.1.67
   4-methyl-2-oxopentanoate + L-glutamate ⇌ L-leucine zwitterion + 2-oxoglutarate  (intracellular)
   Genes: Varpa_0259 or MetaCyc_GHGJ_265_MONOMER

24. L-Valine:NAD+ oxidoreductase(deaminating), EC 1.4.1.23, 1.4.1.9
   H(+) + NADH(2-) + NH4(+) + 3-methyl-2-oxobutanoate ⇌ L-valine zwitterion + H2O + NAD(+)  (intracellular)
   Genes: Varpa_0259 or Varpa_2092

25. (2S,3S)-3-Hydroxy-2-methylbutanoyl-CoA hydro-liase, EC 4.2.1.17
   H2O + 2-methylbut-2-enoyl-CoA ⇌ (2S,3S)-3-hydroxy-2-methylbutanoyl-CoA(4-)  (intracellular)
   Genes: Varpa_0085 or Varpa_2661 or Varpa_4203 or Varpa_5252

26. (R)-Methylmalonyl-CoA CoA-carbonylmutase, EC 5.4.99.2
   succinyl-CoA(5-) ⇌ (R)-methylmalonyl-CoA(5-)  (intracellular)
   Genes: Varpa_3765

27. (S)-3-Hydroxyisobutyryl-CoA hydro-lyase, EC 4.2.1.17
   H2O + methacrylyl-CoA ⇌ (S)-3-hydroxyisobutyryl-CoA  (intracellular)
   Genes: Varpa_0085 or Varpa_2661 or Varpa_4203 or Varpa_5252

28. 2-methylpropanoyl-CoA:(acceptor) 2,3-oxidoreductase, EC 1.3.8.1, 1.3.8.7, 1.3.99.-, 1.3.99.12
   AH2 + methacrylyl-CoA ⇌ isobutyryl-CoA + an oxidized electron acceptor  (intracellular)
   Genes: Varpa_0339 or Varpa_1409 or Varpa_3299 or Varpa_5271 or Varpa_5347 or Varpa_5751 or Varpa_3182

29. (S)-2-methylbutanoyl-CoA:acceptor 2,3-oxidoreductase, EC 1.3.8.1, 1.3.8.7, 1.3.99.12, 1.3.99.2, 1.3.99.3
   AH2 + 2-methylbut-2-enoyl-CoA ⇌ 2-methylbutanoyl-CoA + an oxidized electron acceptor  (intracellular)
   Genes: Varpa_0339 or Varpa_1409 or Varpa_3299 or Varpa_5271 or Varpa_5347 or Varpa_5751 or Varpa_3182

Subsystem: Valine, leucine and isoleucine degradation